One subsystem of Gut microbiome atlas model msp_0706, a genome-scale metabolic model of Dorea sp. Marseille-P4003 (metagenomic species pangenome msp_0706): 3 reactions.
The model file names no subsystems; reactions are grouped by the subsystem or pathway that their identifiers have in BiGG, VMH, KEGG or MetaCyc, so a group may be only a fragment of its pathway.

reaction | equation | compartment | EC | gene rule | PMID
L-Alanine racemase | L-Alanine <-> D-Alanine | cytosol | 5.1.1.1 | - | -
D-Alanine:2-oxoglutarate aminotransferase | 2-Oxoglutarate + D-Alanine <-> Pyruvate + D-Glutamate | cytosol | 2.6.1.21 | - | -
D-AlanineD-Alanine ligase (ADP-forming) | ATP + 2 D-Alanine -> ADP + Phosphate + H+ + Ala-Ala | cytosol | 6.3.2.4 | - | -

Subsystem: D-Alanine metabolism